Reactions with no subsystem in Halomonas elongata (part 2 of 3)
Subsystem of Halomonas_elongata_DL7_SEED_model (elenagasl/regolith-fertilization-models), a genome-scale metabolic model of Halomonas elongata. It holds 384 reactions and 269 genes.

reaction | equation | compartment | EC | gene rule | PMID
10-methyl-3-oxo-dodecanoyl-ACP:NADP+ oxidoreductase | NADPH + H+ + 10-methyl-3-oxo-dodecanoyl-ACP <=> NADP + 10-methyl-3-hydroxy-dodecanoyl-ACP | cytosol_0 | 1.1.1.0 | fig|2746.29.peg.2524 | -
10-methyl-3-hydroxy-dodecanoyl-ACP hydro-lyase | 10-methyl-3-hydroxy-dodecanoyl-ACP => H2O + 10-methyl-trans-dodec-2-enoyl-ACP | cytosol_0 | 4.2.1.0 | unknown gene | -
10-methyl-trans-dodec-2-enoyl-ACP:NADP+ oxidoreductase (A-specific) | NADPH + 10-methyl-trans-dodec-2-enoyl-ACP + H+ => NADP + 10-methyl-dodecanoyl-ACP | cytosol_0 | 1.3.1.0 | unknown gene | -
10-methyl-dodecanoyl-ACP:malonyl-[acyl-carrier-protein] C-acyltransferase (decarboxylating) | Malonyl-acyl-carrierprotein- + 10-methyl-dodecanoyl-ACP => CO2 + ACP + 12-methyl-3-oxo-tetra-decanoyl-ACP | cytosol_0 | 2.3.1.0 | fig|2746.29.peg.1228 and (fig|2746.29.peg.1081 or fig|2746.29.peg.3292) | -
12-methyl-3-oxo-tetra-decanoyl-ACP:NADP+ oxidoreductase | NADPH + H+ + 12-methyl-3-oxo-tetra-decanoyl-ACP <=> NADP + 12-methyl-3-hydroxy-tetra-decanoyl-ACP | cytosol_0 | 1.1.1.0 | fig|2746.29.peg.2524 | -
12-methyl-3-hydroxy-tetra-decanoyl-ACP hydro-lyase | 12-methyl-3-hydroxy-tetra-decanoyl-ACP => H2O + 12-methyl-trans-tetra-dec-2-enoyl-ACP | cytosol_0 | 4.2.1.0 | unknown gene | -
12-methyl-trans-tetra-dec-2-enoyl-ACP:NAD+ oxidoreductase (A-specific) | 12-methyl-trans-tetra-dec-2-enoyl-ACP + NADH + H+ => 12-methyl-tetra-decanoyl-ACP + NAD | cytosol_0 | 1.3.1.0 | unknown gene | -
12-methyl-tetra-decanoyl-ACP:malonyl-[acyl-carrier-protein] C-acyltransferase (decarboxylating) | Malonyl-acyl-carrierprotein- + 12-methyl-tetra-decanoyl-ACP => CO2 + ACP + 14-methyl-3-oxo-hexa-decanoyl-ACP | cytosol_0 | 2.3.1.0 | fig|2746.29.peg.1228 and (fig|2746.29.peg.3292 or fig|2746.29.peg.1081) | -
14-methyl-3-oxo-hexa-decanoyl-ACP:NADP+ oxidoreductase | NADPH + H+ + 14-methyl-3-oxo-hexa-decanoyl-ACP <=> NADP + 14-methyl-3-hydroxy-hexa-decanoyl-ACP | cytosol_0 | 1.1.1.0 | fig|2746.29.peg.2524 | -
14-methyl-3-hydroxy-hexa-decanoyl-ACP hydro-lyase | 14-methyl-3-hydroxy-hexa-decanoyl-ACP => H2O + 14-methyl-trans-hexa-dec-2-enoyl-ACP | cytosol_0 | 4.2.1.0 | unknown gene | -
14-methyl-trans-hexa-dec-2-enoyl-ACP:NADP+ oxidoreductase (A-specific) | 14-methyl-trans-hexa-dec-2-enoyl-ACP + NADPH + H+ => NADP + 14-methyl-hexa-decanoyl-ACP | cytosol_0 | 1.3.1.0 | unknown gene | -
Lysophospholipase L1 (2-acylglycerophosphotidate, n-C18:0) (periplasm) | H2O + 1-octadecanoyl-sn-glycerol 3-phosphate <=> H+ + Glycerol-3-phosphate + ocdca | cytosol_0 | 3.1.1.5 | fig|2746.29.peg.3660 | -
Phosphatidylglycerol synthase (n-C16:0) | Glycerol-3-phosphate + CDP-1,2-dihexadecanoylglycerol <=> CMP + Phosphatidylglycerophosphate dihexadecanoyl | cytosol_0 | 2.7.8.5 | fig|2746.29.peg.2015 | -
phosphatidylglycerol phosphate phosphatase (n-C16:0) | H2O + Phosphatidylglycerophosphate dihexadecanoyl => Phosphate + H+ + Phosphatidylglycerol dihexadecanoyl | cytosol_0 | 3.1.3.27 | fig|2746.29.peg.2870 or fig|2746.29.peg.652 | -
Phosphatidylglycerol synthase (n-C18:1) | Glycerol-3-phosphate + CDP-1,2-dioctadec-11-enoylglycerol <=> CMP + Phosphatidylglycerophosphate dioctadec-11-enoyl | cytosol_0 | 2.7.8.5 | fig|2746.29.peg.2015 | -
phosphatidylglycerol phosphate phosphatase (n-C18:1) | H2O + Phosphatidylglycerophosphate dioctadec-11-enoyl => Phosphate + H+ + Phosphatidylglycerol dioctadec-11-enoyl | cytosol_0 | 3.1.3.27 | fig|2746.29.peg.2870 or fig|2746.29.peg.652 | -
Lysophospholipase L2 (2-acylglycerophosphotidate, n-C18:0) | H2O + 2-octadecanoyl-sn-glycerol 3-phosphate <=> 2 H+ + Glycerol-3-phosphate + ocdca | cytosol_0 | 3.1.1.5 | fig|2746.29.peg.3660 | -
isohexadecanoyl-CDPdiacylglycerol:sn-glycerol-3-phosphate 3-phosphatidyltransferase | Glycerol-3-phosphate + CDP-1,2-diisohexadecanoylglycerol <=> CMP + Diisohexadecanoylphosphatidylglycerophosphate | cytosol_0 | 2.7.8.5 | fig|2746.29.peg.2015 | -
isohexadecanoyl-Phosphatidylglycerophosphate phosphohydrolase | H2O + Diisohexadecanoylphosphatidylglycerophosphate => Phosphate + H+ + Diisohexadecanoylphosphatidylglycerol | cytosol_0 | 3.1.3.27 | fig|2746.29.peg.2870 or fig|2746.29.peg.652 | -
Lysophospholipase L2 (2-acylglycerophosphotidate, n-C16:1) | H2O + 2-hexadec-9-enoyl-sn-glycerol 3-phosphate <=> 2 H+ + Glycerol-3-phosphate + hexadecenoate | cytosol_0 | 3.1.1.5 | fig|2746.29.peg.3660 | -
glycerol-3-phosphate dehydrogenase (menaquinone-8) | Glycerol-3-phosphate + Menaquinone 8 => Glycerone-phosphate + Menaquinol 8 | cytosol_0 | 1.1.99.5 | fig|2746.29.peg.2214 or fig|2746.29.peg.2233 | -
Glycerone phosphate phosphohydrolase (alkaline optimum) | H2O + Glycerone-phosphate => Phosphate + Glycerone | cytosol_0 | 3.1.3.1, 3.1.3.2 | fig|2746.29.peg.598 or fig|2746.29.peg.140 | -
fumarate reductase | Fumarate + Menaquinol 8 <=> Succinate + Menaquinone 8 | cytosol_0 | 1.3.99.1 | fig|2746.29.peg.2349 or unknown genes and fig|2746.29.peg.2351 and unknown gene and fig|2746.29.peg.2350 and unknown gene) or (fig|2746.29.peg.2349 and fig|2746.29.peg.2348) | -
fumarate reductase | Fumarate + 2-Demethylmenaquinol 8 <=> Succinate + 2-Demethylmenaquinone 8 | cytosol_0 | 1.3.99.1 | fig|2746.29.peg.2349 or unknown genes and fig|2746.29.peg.2350 and unknown gene and fig|2746.29.peg.2351) or (fig|2746.29.peg.2349 and fig|2746.29.peg.2348) | -
Peptide L aspartate 2 oxoglutarate oxygen oxidoreductase 3 hydroxylating | O2 + 2-Oxoglutarate + Peptide L-aspartate <=> CO2 + Succinate + Peptide 3-hydroxy-L-aspartate | cytosol_0 | 1.14.11.16 | fig|2746.29.peg.1549 | -
quinone reductase | NADH + H+ + 2-Demethylmenaquinone 8 => NAD + 2-Demethylmenaquinol 8 | cytosol_0 | 1.6.5.2, 1.6.5.3 | fig|2746.29.peg.2647 | -
Glycolate oxidase | Glycolate + 2-Demethylmenaquinone 8 => Glyoxalate + 2-Demethylmenaquinol 8 | cytosol_0 | - | fig|2746.29.peg.626 and fig|2746.29.peg.625 and fig|2746.29.peg.627 | -
aldehyde dehydrogenase (glyoxylate, NAD) | H2O + NAD + Glyoxalate <=> NADH + 2 H+ + Oxalate | cytosol_0 | - | fig|2746.29.peg.480 or fig|2746.29.peg.3218 or fig|2746.29.peg.573 or fig|2746.29.peg.2020 or fig|2746.29.peg.1962 or fig|2746.29.peg.983 or fig|2746.29.peg.308 | -
Glycolate oxidase | Glycolate + Ubiquinone-8 <=> Glyoxalate + Ubiquinol-8 | cytosol_0 | - | fig|2746.29.peg.626 and fig|2746.29.peg.625 and fig|2746.29.peg.627 | -
S-adenosylmethione:2-demethylmenaquinone methyltransferase | 2-Demethylmenaquinone 8 + S-Adenosyl-L-methionine => Menaquinone 8 + S-Adenosyl-homocysteine + H+ | cytosol_0 | - | unknown gene | -
S-Adenosyl-L-methionine:calmodulin-L-lysine N6-methyltransferase | S-Adenosyl-L-methionine + Calmodulin L-lysine <=> S-Adenosyl-homocysteine + H+ + Calmodulin N6-methyl-L-lysine | cytosol_0 | 2.1.1.60 | fig|2746.29.peg.1732 | -
S-adenosylmethione:2-demthylmenaquinone methyltransferase (menaquinone 7) | H+ + Menaquinone 7 + S-Adenosyl-homocysteine => 2dmmq7 + S-Adenosyl-L-methionine | cytosol_0 | - | unknown gene | -
Biotin synthase | S-Adenosyl-L-methionine + S + Dethiobiotin => L-Methionine + H+ + BIOT + 5'-Deoxyadenosine | cytosol_0 | 2.8.1.6 | fig|2746.29.peg.1289 | -
Biotin sulfoxide reductase | NADH + H+ + d-biotin d-sulfoxide <=> H2O + NAD + BIOT | cytosol_0 | - | fig|2746.29.peg.2580 | -
Methyltransferase | S-Adenosyl-L-methionine + Tetrahydropteroyltri-L-glutamate => S-Adenosyl-homocysteine + H+ + 5-Methyltetrahydropteroyltri-L-glutamate | cytosol_0 | 2.1.1.- | fig|2746.29.peg.3182 | -
1 4 dihydroxy 2 naphthoate octaprenyltransferase | H+ + CO2 + PPi + NADH + 2dmmq7 => NAD + 1-4-Dihydroxy-2-naphthoate + all-trans-Heptaprenyl diphosphate | cytosol_0 | - | unknown gene | -
rxn12008 | all-trans-Heptaprenyl diphosphate + Isopentenyldiphosphate => Farnesylfarnesylgeraniol + H+ + PPi | cytosol_0 | 2.5.1.- | unknown gene | -
NADH dehydrogenase (menaquinone-8 & 0 protons) | NADH + H+ + Menaquinone 8 => NAD + Menaquinol 8 | cytosol_0 | 1.6.5.3 | fig|2746.29.peg.2647 | -
L-Lactate dehydrogenase (menaquinone) | L-Lactate + Menaquinone 8 => Pyruvate + Menaquinol 8 | cytosol_0 | 1.1.2.3 | fig|2746.29.peg.154 or fig|2746.29.peg.234 | -
2-Acetolactate pyruvate-lyase (carboxylating) | TPP + ALCTT <=> Pyruvate + 2-Hydroxyethyl-ThPP | cytosol_0 | 2.2.1.6 | fig|2746.29.peg.356 and fig|2746.29.peg.355 | -
(S)-2-Aceto-2-hydroxybutanoate pyruvate-lyase (carboxylating) | 2-Oxobutyrate + 2-Hydroxyethyl-ThPP <=> TPP + 2-Aceto-2-hydroxybutanoate | cytosol_0 | 2.2.1.6 | fig|2746.29.peg.356 and fig|2746.29.peg.355 | -
Glycolate oxidase | Glycolate + Menaquinone 8 => Glyoxalate + Menaquinol 8 | cytosol_0 | - | fig|2746.29.peg.626 and fig|2746.29.peg.625 and fig|2746.29.peg.627 | -
Phosphatidylglycerol synthase (n-C18:0) | Glycerol-3-phosphate + CDP-1,2-dioctadecanoylglycerol <=> CMP + Phosphatidylglycerophosphate dioctadecanoyl | cytosol_0 | 2.7.8.5 | fig|2746.29.peg.2015 | -
phosphatidylglycerol phosphate phosphatase (n-C18:0) | H2O + Phosphatidylglycerophosphate dioctadecanoyl => Phosphate + H+ + Phosphatidylglycerol dioctadecanoyl | cytosol_0 | 3.1.3.27 | fig|2746.29.peg.2870 or fig|2746.29.peg.652 | -
stearoyl-cardiolipin synthase | 2 Phosphatidylglycerol dioctadecanoyl => Stearoylcardiolipin (B. subtilis) + Glycerol | cytosol_0 | - | unknown gene | -
Lysophospholipase L2 (2-acylglycerophosphotidate, n-C16:0) | H2O + 2-hexadecanoyl-sn-glycerol 3-phosphate <=> 2 H+ + Glycerol-3-phosphate + Palmitate | cytosol_0 | 3.1.1.5 | fig|2746.29.peg.3660 | -
glycerol-3-phosphate acyltransferase (C14:0) | Glycerol-3-phosphate + Myristoyl-ACP => ACP + 1-tetradecanoyl-sn-glycerol 3-phosphate | cytosol_0 | 2.3.1.15 | fig|2746.29.peg.2849 | -
glycerol-3-phosphate acyltransferase (C18:1) | 2 H+ + Glycerol-3-phosphate + Octadecenoyl-ACP => ACP + 1-octadec-11-enoyl-sn-glycerol 3-phosphate | cytosol_0 | 2.3.1.15 | fig|2746.29.peg.2849 | -
Phosphatidylglycerol synthase (n-C14:1) | Glycerol-3-phosphate + CDP-1,2-ditetradec-7-enoylglycerol <=> CMP + Phosphatidylglycerophosphate ditetradec-7-enoyl | cytosol_0 | 2.7.8.5 | fig|2746.29.peg.2015 | -
phosphatidylglycerol phosphate phosphatase (n-C14:1) | H2O + Phosphatidylglycerophosphate ditetradec-7-enoyl => Phosphate + H+ + Phosphatidylglycerol ditetradec-7-enoyl | cytosol_0 | 3.1.3.27 | fig|2746.29.peg.2870 or fig|2746.29.peg.652 | -
Lysophospholipase L2 (2-acylglycerophosphotidate, n-C14:0) | H2O + 2-tetradecanoyl-sn-glycerol 3-phosphate <=> 2 H+ + Glycerol-3-phosphate + Myristic acid | cytosol_0 | 3.1.1.5 | fig|2746.29.peg.3660 | -
glycerol-3-phosphate acyltransferase (C14:1) | 2 H+ + Glycerol-3-phosphate + Tetradecenoyl-ACP => ACP + 1-tetradec-7-enoyl-sn-glycerol 3-phosphate | cytosol_0 | 2.3.1.15 | fig|2746.29.peg.2849 | -
Lysophospholipase L1 (2-acylglycerophosphotidate, n-C14:1) (periplasm) | H2O + 1-tetradec-7-enoyl-sn-glycerol 3-phosphate => 2 H+ + Glycerol-3-phosphate + tetradecenoate | cytosol_0 | 3.1.1.5 | fig|2746.29.peg.3660 | -
glycerol 3 phosphate acyl coa acyltransferase 16 0 | H+ + Glycerol-3-phosphate + Palmitoyl-CoA => CoA + 1-hexadecanoyl-sn-glycerol 3-phosphate | cytosol_0 | 2.3.1.15 | fig|2746.29.peg.2849 | -
Phosphatidylglycerol synthase (n-C14:0) | Glycerol-3-phosphate + CDP-1,2-ditetradecanoylglycerol <=> CMP + Phosphatidylglycerophosphate ditetradecanoyl | cytosol_0 | 2.7.8.5 | fig|2746.29.peg.2015 | -
phosphatidylglycerol phosphate phosphatase (n-C14:0) | H2O + Phosphatidylglycerophosphate ditetradecanoyl => Phosphate + H+ + Phosphatidylglycerol ditetradecanoyl | cytosol_0 | 3.1.3.27 | fig|2746.29.peg.2870 or fig|2746.29.peg.652 | -
glycerol-3-phosphate acyltransferase (C16:1) | 2 H+ + Glycerol-3-phosphate + Hexadecenoyl-ACP => ACP + 1-hexadec-9-enoyl-sn-glycerol 3-phosphate | cytosol_0 | 2.3.1.15 | fig|2746.29.peg.2849 | -
Lysophospholipase L1 (2-acylglycerophosphotidate, n-C16:1) (periplasm) | H2O + 1-hexadec-9-enoyl-sn-glycerol 3-phosphate <=> 2 H+ + Glycerol-3-phosphate + hexadecenoate | cytosol_0 | 3.1.1.5 | fig|2746.29.peg.3660 | -
glycerol-3-phosphate acyltransferase (C16:0) | 2 H+ + Glycerol-3-phosphate + Palmitoyl-ACP => ACP + 1-hexadecanoyl-sn-glycerol 3-phosphate | cytosol_0 | 2.3.1.15 | fig|2746.29.peg.2849 | -
isotetradecanoyl-CDPdiacylglycerol:sn-glycerol-3-phosphate 3-phosphatidyltransferase | Glycerol-3-phosphate + CDP-1,2-diisotetradecanoylglycerol <=> CMP + Diisotetradecanoylphosphatidylglycerophosphate | cytosol_0 | 2.7.8.5 | fig|2746.29.peg.2015 | -
isotetradecanoyl-Phosphatidylglycerophosphate phosphohydrolase | H2O + Diisotetradecanoylphosphatidylglycerophosphate => Phosphate + H+ + Diisotetradecanoylphosphatidylglycerol | cytosol_0 | 3.1.3.27 | fig|2746.29.peg.652 or fig|2746.29.peg.2870 | -
Phosphatidylglycerol synthase (n-C12:0) | Glycerol-3-phosphate + CDP-1,2-didodecanoylglycerol <=> CMP + Phosphatidylglycerophosphate didodecanoyl | cytosol_0 | 2.7.8.5 | fig|2746.29.peg.2015 | -
phosphatidylglycerol phosphate phosphatase (n-C14:0) | H2O + Phosphatidylglycerophosphate didodecanoyl => Phosphate + H+ + Phosphatidylglycerol didodecanoyl | cytosol_0 | 3.1.3.27 | fig|2746.29.peg.652 or fig|2746.29.peg.2870 | -
Phosphatidylglycerol synthase (n-C16:1) | Glycerol-3-phosphate + CDP-1,2-dihexadec-9-enoylglycerol <=> CMP + Phosphatidylglycerophosphate dihexadec-9-enoyl | cytosol_0 | 2.7.8.5 | fig|2746.29.peg.2015 | -
phosphatidylglycerol phosphate phosphatase (n-C16:1) | H2O + Phosphatidylglycerophosphate dihexadec-9-enoyl => Phosphate + H+ + Phosphatidylglycerol dihexadec-9-enoyl | cytosol_0 | 3.1.3.27 | fig|2746.29.peg.652 or fig|2746.29.peg.2870 | -
Lysophospholipase L1 (2-acylglycerophosphoethanolamine, n-C16:1) (periplasm) | H2O + 1-Acyl-sn-glycero-3-phosphoethanolamine hexadec-9-enoyl <=> H+ + Glycerophosphoethanolamine + hexadecenoate | cytosol_0 | 3.1.1.5 | fig|2746.29.peg.3660 | -
Lysophospholipase L2 (2-acylglycerophosphoethanolamine, n-C12:0) | H2O + 2-Acyl-sn-glycero-3-phosphoethanolamine dodecanoyl <=> H+ + Glycerophosphoethanolamine + ddca | cytosol_0 | 3.1.1.5 | fig|2746.29.peg.3660 | -
Lysophospholipase L1 (2-acylglycerophosphoethanolamine, n-C18:1) (periplasm) | H2O + L-2-Lysophosphatidylethanolamine <=> H+ + Glycerophosphoethanolamine + octadecenoate | cytosol_0 | 3.1.1.5 | fig|2746.29.peg.3660 | -
Lysophospholipase L2 (2-acylglycerophosphoethanolamine, n-C16:0) | H2O + 2-Acyl-sn-glycero-3-phosphoethanolamine (n-C16:0) <=> H+ + Palmitate + Glycerophosphoethanolamine | cytosol_0 | 3.1.1.5 | fig|2746.29.peg.3660 | -
Lysophospholipase L1 (2-acylglycerophosphoglycerol, n-C16:0) (periplasm) | H2O + 1-Acyl-sn-glycero-3-phosphoglycerol hexadecanoyl <=> H+ + Palmitate + Glycerophosphoglycerol | cytosol_0 | 3.1.1.5 | fig|2746.29.peg.3660 | -
Lysophospholipase L2 (2-acylglycerophosphoglycerol, n-C16:0) | H2O + 2-Acyl-sn-glycero-3-phosphoglycerol hexadecanoyl <=> H+ + Palmitate + Glycerophosphoglycerol | cytosol_0 | 3.1.1.5 | fig|2746.29.peg.3660 | -
Lysophospholipase L1 (2-acylglycerophosphoethanolamine, n-C16:0) (periplasm) | H2O + 1-Acyl-sn-glycero-3-phosphoethanolamine hexadecanoyl <=> H+ + Palmitate + Glycerophosphoethanolamine | cytosol_0 | 3.1.1.5 | fig|2746.29.peg.3660 | -
Lysophospholipase L2 (2-acylglycerophosphoethanolamine, n-C18:1) | H2O + 2-Acyl-sn-glycero-3-phosphoethanolamine octadec-11-enoyl <=> H+ + Glycerophosphoethanolamine + octadecenoate | cytosol_0 | 3.1.1.5 | fig|2746.29.peg.3660 | -
Lysophospholipase L2 (2-acylglycerophosphoethanolamine, n-C14:0) | H2O + 2-Acyl-sn-glycero-3-phosphoethanolamine tetradecanoyl <=> H+ + Glycerophosphoethanolamine + Myristic acid | cytosol_0 | 3.1.1.5 | fig|2746.29.peg.3660 | -
Lysophospholipase L2 (2-acylglycerophosphoethanolamine, n-C18:0) | H2O + 2-Acyl-sn-glycero-3-phosphoethanolamine (n-C18:0) <=> H+ + Glycerophosphoethanolamine + ocdca | cytosol_0 | 3.1.1.5 | fig|2746.29.peg.3660 | -
Lysophospholipase L1 (2-acylglycerophosphoethanolamine, n-C14:0) (periplasm) | H2O + 1-Acyl-sn-glycero-3-phosphoethanolamine tetradecanoyl <=> H+ + Glycerophosphoethanolamine + Myristic acid | cytosol_0 | 3.1.1.5 | fig|2746.29.peg.3660 | -
Lysophospholipase L1 (2-acylglycerophosphoethanolamine, n-C12:0) (periplasm) | H2O + 1-Acyl-sn-glycero-3-phosphoethanolamine dodecanoyl <=> H+ + Glycerophosphoethanolamine + ddca | cytosol_0 | 3.1.1.5 | fig|2746.29.peg.3660 | -
Lysophospholipase L1 (2-acylglycerophosphoethanolamine, n-C14:1) (periplasm) | H2O + 1-Acyl-sn-glycero-3-phosphoethanolamine tetradec-7-enoyl <=> H+ + Glycerophosphoethanolamine + tetradecenoate | cytosol_0 | 3.1.1.5 | fig|2746.29.peg.3660 | -
Lysophospholipase L2 (2-acylglycerophosphoethanolamine, n-C16:1) | H2O + 2-Acyl-sn-glycero-3-phosphoethanolamine hexadec-9-enoyl <=> H+ + Glycerophosphoethanolamine + hexadecenoate | cytosol_0 | 3.1.1.5 | fig|2746.29.peg.3660 | -
Lysophospholipase L1 (2-acylglycerophosphoglycerol, n-C16:1) (periplasm) | H2O + 1-Acyl-sn-glycero-3-phosphoglycerol hexadec-9-enoyl <=> H+ + Glycerophosphoglycerol + hexadecenoate | cytosol_0 | 3.1.1.5 | fig|2746.29.peg.3660 | -
Glycerophosphodiester phosphodiesterase (Glycerophosphoglycerol) | H2O + Glycerophosphoglycerol => H+ + Glycerol-3-phosphate + Glycerol | cytosol_0 | 3.1.4.46 | fig|2746.29.peg.913 or fig|2746.29.peg.1589 | -
Lysophospholipase L2 (2-acylglycerophosphoglycerol, n-C12:0) | H2O + 2-Acyl-sn-glycero-3-phosphoglycerol dodecanoyl <=> H+ + ddca + Glycerophosphoglycerol | cytosol_0 | 3.1.1.5 | fig|2746.29.peg.3660 | -
Lysophospholipase L1 (2-acylglycerophosphoglycerol, n-C12:0) (periplasm) | H2O + 1-Acyl-sn-glycero-3-phosphoglycerol dodecanoyl <=> H+ + ddca + Glycerophosphoglycerol | cytosol_0 | 3.1.1.5 | fig|2746.29.peg.3660 | -
Lysophospholipase L1 (2-acylglycerophosphoglycerol, n-C18:0) (periplasm) | H2O + 1-Acyl-sn-glycero-3-phosphoglycerol octadecanoyl <=> H+ + ocdca + Glycerophosphoglycerol | cytosol_0 | 3.1.1.5 | fig|2746.29.peg.3660 | -
Lysophospholipase L2 (2-acylglycerophosphoglycerol, n-C18:0) | H2O + 2-Acyl-sn-glycero-3-phosphoglycerol octadecanoyl <=> H+ + ocdca + Glycerophosphoglycerol | cytosol_0 | 3.1.1.5 | fig|2746.29.peg.3660 | -
Phospholipase A2 (phosphatidate, n-C18:0) (periplasm) | ocdca + 1-octadecanoyl-sn-glycerol 3-phosphate + 2 H+ => 1,2-dioctadecanoyl-sn-glycerol 3-phosphate + H2O | cytosol_0 | 3.1.1.4 | unknown gene | -
CDP-diacylglycerol synthetase (n-C18:0) | CTP + 1,2-dioctadecanoyl-sn-glycerol 3-phosphate <=> PPi + H+ + CDP-1,2-dioctadecanoylglycerol | cytosol_0 | 2.7.7.41 | fig|2746.29.peg.3094 | -
Phosphatidylserine syntase (n-C18:0) | L-Serine + CDP-1,2-dioctadecanoylglycerol => CMP + 2 H+ + phosphatidylserine dioctadecanoyl | cytosol_0 | 2.7.8.8 | fig|2746.29.peg.360 | -
Phosphatidylserine decarboxylase (n-C18:0) | 2 H+ + phosphatidylserine dioctadecanoyl <=> CO2 + phosphatidylethanolamine dioctadecanoyl | cytosol_0 | 4.1.1.65 | fig|2746.29.peg.787 | -
diacylglycerol kinase (n-C18:0) | ATP + 1,2-Diacyl-sn-glycerol dioctadecanoyl <=> ADP + 1,2-dioctadecanoyl-sn-glycerol 3-phosphate | cytosol_0 | 2.7.1.107 | fig|2746.29.peg.3285 | -
Lysophospholipase L1 (2-acylglycerophosphoglycerol, n-C14:1) (periplasm) | H2O + 1-Acyl-sn-glycero-3-phosphoglycerol tetradec-7-enoyl <=> H+ + Glycerophosphoglycerol + tetradecenoate | cytosol_0 | 3.1.1.5 | fig|2746.29.peg.3660 | -
Lysophospholipase L2 (2-acylglycerophosphoglycerol, n-C14:0) | H2O + 2-Acyl-sn-glycero-3-phosphoglycerol tetradecanoyl <=> H+ + Glycerophosphoglycerol + Myristic acid | cytosol_0 | 3.1.1.5 | fig|2746.29.peg.3660 | -
Lysophospholipase L2 (2-acylglycerophosphoglycerol, n-C18:1) | H2O + 2-Acyl-sn-glycero-3-phosphoglycerol octadec-11-enoyl <=> H+ + Glycerophosphoglycerol + octadecenoate | cytosol_0 | 3.1.1.5 | fig|2746.29.peg.3660 | -
Lysophospholipase L1 (2-acylglycerophosphoglycerol, n-C14:0) (periplasm) | H2O + 1-Acyl-sn-glycero-3-phosphoglycerol tetradecanoyl <=> H+ + Glycerophosphoglycerol + Myristic acid | cytosol_0 | 3.1.1.5 | fig|2746.29.peg.3660 | -
Lysophospholipase L1 (2-acylglycerophosphoglycerol, n-C18:1) (periplasm) | H2O + 1-Acyl-sn-glycero-3-phosphoglycerol octadec-11-enoyl <=> H+ + Glycerophosphoglycerol + octadecenoate | cytosol_0 | 3.1.1.5 | fig|2746.29.peg.3660 | -
Lysophospholipase L2 (2-acylglycerophosphoglycerol, n-C16:1) | H2O + 2-Acyl-sn-glycero-3-phosphoglycerol hexadec-9-enoyl <=> H+ + Glycerophosphoglycerol + hexadecenoate | cytosol_0 | 3.1.1.5 | fig|2746.29.peg.3660 | -
fatty-acid--CoA ligase (hexadecenoate), peroxisomal | ATP + CoA + hexadecenoate => PPi + AMP + Hexadecenoyl-CoA | cytosol_0 | - | fig|2746.29.peg.1226 or fig|2746.29.peg.1575 or fig|2746.29.peg.532 | -
fatty-acid--CoA ligase (octadecenoate) | ATP + CoA + octadecenoate => PPi + AMP + Octadecenoyl-CoA | cytosol_0 | - | fig|2746.29.peg.532 or fig|2746.29.peg.1575 or fig|2746.29.peg.1226 | -
DNA replication | => DNA replication | cytosol_0 | - | unknown gene and fig|2746.29.peg.1139 and fig|2746.29.peg.1085 and fig|2746.29.peg.3405 and fig|2746.29.peg.1 and fig|2746.29.peg.3058 and fig|2746.29.peg.2 and fig|2746.29.peg.3813 and fig|2746.29.peg.729 and unknown genes and (fig|2746.29.peg.279 or fig|2746.29.peg.1213) and fig|2746.29.peg.1346 and fig|2746.29.peg.1912 and fig|2746.29.peg.3014 and fig|2746.29.peg.728 and fig|2746.29.peg.4 and unknown gene and fig|2746.29.peg.1329 and unknown gene and fig|2746.29.peg.3084 and unknown gene | -
ATP:guanidinoethyyl-methyl-phosphate phosphotransferase | ATP + Guanidinoethyl methyl phosphate <=> ADP + H+ + N'-Phosphoguanidinoethyl methyl phosphate | cytosol_0 | 2.7.3.7 | fig|2746.29.peg.3073 | -
Sulfate adenyltransferase | H2O + ATP + GTP + Sulfate <=> Phosphate + PPi + GDP + H+ + APS | cytosol_0 | - | (fig|2746.29.peg.770 or fig|2746.29.peg.1528) and (fig|2746.29.peg.1526 or fig|2746.29.peg.768) | -
AMP sulfite thioredoxin disulfide oxidoreductaseadenosine 5 phosphosulfate forming | APS + trdrd => AMP + H+ + Sulfite + trdox | cytosol_0 | 1.8.4.10 | unknown gene and fig|2746.29.peg.795 | -
O-Succinylbenzoyl-CoA 1,4-dihydroxy-2-naphthoate-lyase | Succinylbenzoyl-CoA => CoA + 1-4-Dihydroxy-2-naphthoate | cytosol_0 | 4.1.3.36 | fig|2746.29.peg.2149 | -
N-Acyl-D-glucosamine 2-epimerase | N-Acyl-D-glucosamine <=> N-Acyl-D-mannosamine | cytosol_0 | 5.1.3.8 | fig|2746.29.peg.637 | -
Deoxylimonate A-ring-lactonohydrolase | H2O + Deoxylimonate <=> H+ + Deoxylimononic acid D-ring-lactone | cytosol_0 | 3.1.1.46 | fig|2746.29.peg.3660 | -
succinate dehyrdogenase | FADH2 + Ubiquinone-8 => FAD + H+ + Ubiquinol-8 | cytosol_0 | - | (fig|2746.29.peg.2349 and fig|2746.29.peg.2348) or fig|2746.29.peg.2351 or fig|2746.29.peg.2350 | -
rxn03463 | CMP-N-acetylneuraminate + GT1a <=> CMP + H+ + GQ1 | cytosol_0 | 2.4.99.8 | fig|2746.29.peg.89 | -
Acylneuraminyl hydrolase | Neu5Ac + GT1b <=> H2O + GQ1 | cytosol_0 | 3.2.1.18 | fig|2746.29.peg.1978 | -
ATP:nucleoside-phosphate phosphotransferase | ATP + Nucleoside phosphate <=> ADP + NDP | cytosol_0 | 2.7.4.4 | fig|2746.29.peg.3786 | -
ATP:N-acetyl-D-glucosamine 1-phosphotransferase | ATP + N-Acetyl-D-glucosamine <=> ADP + H+ + N-Acetyl-D-glucosamine1-phosphate | cytosol_0 | 2.7.1.162 | fig|2746.29.peg.18 | -
diacylglycerol kinase (n-C14:1) | ATP + 1,2-Diacyl-sn-glycerol ditetradec-7-enoyl <=> ADP + 1,2-ditetradec-7-enoyl-sn-glycerol 3-phosphate | cytosol_0 | 2.7.1.107 | fig|2746.29.peg.3285 | -
CDP-diacylglycerol synthetase (n-C14:1) | CTP + 1,2-ditetradec-7-enoyl-sn-glycerol 3-phosphate <=> PPi + H+ + CDP-1,2-ditetradec-7-enoylglycerol | cytosol_0 | 2.7.7.41 | fig|2746.29.peg.3094 | -
Phosphatidylserine syntase (n-C14:1) | L-Serine + CDP-1,2-ditetradec-7-enoylglycerol => CMP + 2 H+ + phosphatidylserine ditetradec-7-enoyl | cytosol_0 | 2.7.8.8 | fig|2746.29.peg.360 | -
Phosphatidylserine decarboxylase (n-C14:1) | 2 H+ + phosphatidylserine ditetradec-7-enoyl <=> CO2 + phosphatidylethanolamine ditetradec-7-enoyl | cytosol_0 | 4.1.1.65 | fig|2746.29.peg.787 | -
Formate:dihydrofolate ligase (ADP-forming) | ATP + Formate + Dihydrofolate <=> ADP + Phosphate + 10-Formyldihydrofolate | cytosol_0 | 6.3.4.17 | fig|2746.29.peg.1598 | -
Branched chain acyl CoA dehydrogenase | FADH2 + Tiglyl-CoA => FAD + H+ + 2-Methylbutyryl-CoA | cytosol_0 | 1.3.99.12 | fig|2746.29.peg.1577 | -
rxn02687 | NAD + (R)-Mandelate <=> NADH + H+ + Benzoylformate | cytosol_0 | 1.1.1.379, 1.2.1.- | fig|2746.29.peg.1356 | -
4-methyl-pentanoyl-ACP:malonyl-[acyl-carrier-protein] C-acyltransferase (decarboxylating) | Malonyl-acyl-carrierprotein- + 4-methyl-pentanoyl-ACP => CO2 + ACP + 6-methyl-3-oxo-heptanoyl-ACP | cytosol_0 | 2.3.1.0 | fig|2746.29.peg.1228 and (fig|2746.29.peg.3292 or fig|2746.29.peg.1081) | -
6-methyl-3-oxo-heptanoyl-ACP:NADP+ oxidoreductase | NADPH + H+ + 6-methyl-3-oxo-heptanoyl-ACP <=> NADP + 6-methyl-3-hydroxy-heptanoyl-ACP | cytosol_0 | 1.1.1.0 | fig|2746.29.peg.2524 | -
reduced riboflavin NAD plus oxidoreductase | NADH + 2 H+ + Riboflavin <=> NAD + Reduced riboflavin | cytosol_0 | 1.5.1.30, 1.5.1.41 | fig|2746.29.peg.1479 | -
NAD kinase (dTTP) | NAD + TTP <=> NADP + H+ + dTDP | cytosol_0 | 2.7.1.23 | fig|2746.29.peg.872 | -
methionyl aminopeptidase | H2O + gly-pro-L => Glycine + L-Proline | cytosol_0 | - | fig|2746.29.peg.3101 or fig|2746.29.peg.381 or (fig|2746.29.peg.133 or fig|2746.29.peg.485) or fig|2746.29.peg.2710 | -
FACOAL150(anteiso) | ATP + CoA + fa4 => PPi + AMP + fa4coa | cytosol_0 | 6.2.1.3 | fig|2746.29.peg.1226 or fig|2746.29.peg.1575 or fig|2746.29.peg.532 | -
lactate oxidation | L-Lactate + Ubiquinone-8 => Pyruvate + Ubiquinol-8 | cytosol_0 | 1.1.2.3 | fig|2746.29.peg.154 or fig|2746.29.peg.234 | -
6-methyl-heptanoyl-ACP:malonyl-[acyl-carrier-protein] C-acyltransferase (decarboxylating) | Malonyl-acyl-carrierprotein- + 6-methyl-heptanoyl-ACP => CO2 + ACP + 8-methyl-3-oxo-nonanoyl-ACP | cytosol_0 | 2.3.1.0 | (fig|2746.29.peg.1081 or fig|2746.29.peg.3292) and fig|2746.29.peg.1228 | -
8-methyl-3-oxo-nonanoyl-ACP:NADP+ oxidoreductase | NADPH + H+ + 8-methyl-3-oxo-nonanoyl-ACP <=> NADP + 8-methyl-3-hydroxy-nonanoyl-ACP | cytosol_0 | 1.1.1.0 | fig|2746.29.peg.2524 | -
Citramalyl-CoA hydro-lyase | Citramalyl-CoA <=> H2O + Itaconyl-CoA | cytosol_0 | 4.2.1.56 | fig|2746.29.peg.841 | -
isopentadecanoyl-Diacylglycerol kinase | ATP + 1,2-Diisopentadecanoyl-sn-glycerol <=> ADP + 1,2-diisopentadecanoyl-sn-glycerol 3-phosphate | cytosol_0 | 2.7.1.107 | fig|2746.29.peg.3285 | -
isopentadecanoyl-phosphatidate cytidylyltransferase | CTP + 1,2-diisopentadecanoyl-sn-glycerol 3-phosphate <=> PPi + H+ + CDP-1,2-diisopentadecanoylglycerol | cytosol_0 | 2.7.7.41 | fig|2746.29.peg.3094 | -
isopentadecanoyl-CDPdiacylglycerol-serine O-phosphatidyltransferase | L-Serine + CDP-1,2-diisopentadecanoylglycerol => CMP + 2 H+ + Diisopentadecanoylphosphatidylserine | cytosol_0 | 2.7.8.8 | fig|2746.29.peg.360 | -
isopentadecanoyl-phosphatidylserine decarboxylase | 2 H+ + Diisopentadecanoylphosphatidylserine <=> CO2 + Diisopentadecanoylphosphatidylethanolamine | cytosol_0 | 4.1.1.65 | fig|2746.29.peg.787 | -